One subsystem of EL (cumbof/muODE), a genome-scale metabolic model of an organism or community that the file does not name: 7 reactions and 3 genes.

1. 5-methyltetrahydropteroyltri-L-glutamate:L-selenohomocysteine Se-methyltransferase, EC 2.1.1.14
   5-Methyltetrahydropteroyltri-L-glutamate + Selenohomocysteine ⇌ Tetrahydropteroyltri-L-glutamate + Selenomethionine  (cytosol)

2. Formate:tetrahydrofolate ligase (ADP-forming), EC 6.3.4.3
   ATP + Formate + Tetrahydrofolate → ADP + Phosphate + 10-Formyltetrahydrofolate  (cytosol)
   Genes: CP001726_1_2859

3. 5,10-Methenyltetrahydrofolate 5-hydrolase(decyclizing), EC 3.5.4.9
   H2O + 5-10-Methenyltetrahydrofolate ⇌ H+ + 10-Formyltetrahydrofolate  (cytosol)
   Genes: CP001726_1_2856

4. 5,10-Methylenetetrahydrofolate:glycine hydroxymethyltransferase, EC 2.1.2.1
   H2O + Glycine + 5-10-Methylenetetrahydrofolate ⇌ L-Serine + Tetrahydrofolate  (cytosol)
   Genes: CP001726_1_1034

5. 5,10-methylenetetrahydromethanopterin:glycine hydroxymethyltransferase, EC 2.1.2.1
   L-Serine + H4MPT → H2O + Glycine + 5,10-Methylenetetrahydromethanopterin  (cytosol)
   Genes: CP001726_1_1034 Closed in the default model.

6. glycine synthase, EC 1.8.1.4
   NAD + Glycine + Tetrahydrofolate → CO2 + NH3 + NADH + 5-10-Methylenetetrahydrofolate  (cytosol)

7. 5,10-methylenetetrahydrofolate:NADP+ oxidoreductase, EC 1.5.1.5
   NADP + 5-10-Methylenetetrahydrofolate ⇌ NADPH + 5-10-Methenyltetrahydrofolate  (cytosol)
   Genes: CP001726_1_2856

Subsystem: folate transformations I